Lipopolysaccharide Biosynthesis / Recycling in an organism or community that the file does not name
Subsystem of bg11-EX_photon_e127.48-EX_fe2_e6.61eminus05-EX_fe3_e6.02eminus05-wt_28h_mv_30Context_Model (extrevaro/e-merlin), a genome-scale metabolic model of an organism or community that the file does not name. It holds 5 reactions and 5 genes.
The model file names no subsystems; reactions are grouped by the subsystem or pathway that their identifiers have in BiGG, VMH, KEGG or MetaCyc, so a group may be only a fragment of its pathway.

1. UDP-N-acetylglucosamine acyltransferase (UAGAAT), EC 2.3.1.129
   (R)-3-Hydroxytetradecanoyl-[acyl-carrier protein] + UDP-N-acetyl-D-glucosamine <=> Acyl carrier protein + UDP-3-O-(3-hydroxytetradecanoyl)-N-acetylglucosamine  (cytosol)
   Genes: SGL_RS14465

2. UDP-3-O-acetylglucosamine deacetylase (UHGADA), EC 3.5.1.108
   H2O + UDP-3-O-(3-hydroxytetradecanoyl)-N-acetylglucosamine => Acetate + UDP-3-O-(3-hydroxytetradecanoyl)-D-glucosamine  (cytosol)
   Genes: SGL_RS04100

3. UDP-3-O-(3-hydroxymyristoyl)glucosamine acyltransferase (U23GAAT), EC 2.3.1.191
   (R)-3-Hydroxytetradecanoyl-[acyl-carrier protein] + UDP-3-O-(3-hydroxytetradecanoyl)-D-glucosamine => H+ + Acyl carrier protein + UDP-2,3-bis(3-hydroxytetradecanoyl)glucosamine  (cytosol)
   Genes: SGL_RS13060

4. Lipid A disaccaride synthase (LPADSS), EC 2.4.1.182
   2,3-Bis(3-hydroxytetradecanoyl)-beta-D-glucosaminyl 1-phosphate + UDP-2,3-bis(3-hydroxytetradecanoyl)glucosamine => H+ + UDP C9H11N2O12P2 + Lipid A Disaccharide  (cytosol)
   Genes: SGL_RS11120 and SGL_RS13445

5. UDP-sugar hydrolase (USHD), EC 3.6.1.54
   H2O + UDP-2,3-bis(3-hydroxytetradecanoyl)glucosamine => 2 H+ + UMP C9H11N2O9P + 2,3-Bis(3-hydroxytetradecanoyl)-beta-D-glucosaminyl 1-phosphate  (cytosol)